651661.0 (lanl/friendlyNets): Phenylalanine, tyrosine and tryptophan biosynthesis
Organism: Dyadobacter psychrophilus
18 reactions and 18 genes.
The model file names no subsystems; reactions are grouped by the subsystem or pathway that their identifiers have in BiGG, VMH, KEGG or MetaCyc, so a group may be only a fragment of its pathway.

reaction | equation | compartment | EC | gene rule | PMID
ATP:shikimate 3-phosphotransferase | Shikimate + ATP → 3-phosphoshikimate + ADP + H+ | cytosol | 2.7.1.71 | SKB73005.1 | -
Phosphoenolpyruvate:3-phosphoshikimate 5-O-(1-carboxyvinyl)-transferase | Phosphoenolpyruvate + 3-phosphoshikimate ⇌ Phosphate + 5-O--1-Carboxyvinyl-3-phosphoshikimate | cytosol | 2.5.1.19 | SKB54681.1 | -
5-O-(1-Carboxyvinyl)-3-phosphoshikimate phosphate-lyase (chorismate-forming) | 5-O--1-Carboxyvinyl-3-phosphoshikimate → Phosphate + Chorismate | cytosol | 4.2.3.5 | SKC15634.1 | -
Chorismate pyruvate-lyase (amino-accepting) | Chorismate + L-Glutamine → Anthranilate + Pyruvate + L-Glutamate + H+ | cytosol | 4.1.3.27 | SKC19293.1 and SKC19290.1 | -
N-(5-Phospho-D-ribosyl)anthranilate:pyrophosphate phosphoribosyl-transferase | Anthranilate + PRPP → PPi + H+ + N-5-phosphoribosyl-anthranilate | cytosol | 2.4.2.18 | SKC19287.1 | -
N-(5-Phospho-beta-D-ribosyl)anthranilate ketol-isomerase | N-5-phosphoribosyl-anthranilate ⇌ 1-(2-carboxyphenylamino)-1-deoxyribulose 5-phosphate | cytosol | 5.3.1.24 | SKC19282.1 or SKB95440.1 | -
1-(2-Carboxyphenylamino)-1-deoxy-D-ribulose-5-phosphate carboxy-lyase(cyclizing) | H+ + 1-(2-carboxyphenylamino)-1-deoxyribulose 5-phosphate → H2O + CO2 + Indoleglycerol phosphate | cytosol | 4.1.1.48 | SKC19284.1 | -
(1S,2R)-1-C-(indol-3-yl)glycerol 3-phosphate D-glyceraldehyde-3-phosphate-lyase | Indoleglycerol phosphate ⇌ Glyceraldehyde3-phosphate + indol | cytosol | 4.1.2.8, 4.2.1.20 | SKC19280.1 and SKC19265.1 | -
L-serine hydro-lyase (adding indole; L-tryptophan-forming) | L-Serine + indol → H2O + L-Tryptophan | cytosol | 4.2.1.122, 4.2.1.20 | SKC19280.1 and SKC19265.1 | -
Chorismate pyruvatemutase | Chorismate → Prephenate | cytosol | 5.4.99.5 | SKB94930.1 or SKB94930.1 or SKC12926.1 | -
Prephenate:NAD+ oxidoreductase(decarboxylating) | Prephenate + NAD → p-hydroxyphenylpyruvate + NADH + CO2 | cytosol | 1.3.1.12 | SKB54681.1 or SKB98875.1 | -
Prephenate:NADP+ oxidoreductase(decarboxylating) | NADP + Prephenate → NADPH + CO2 + p-hydroxyphenylpyruvate | cytosol | 1.3.1.13 | SKB98875.1 | -
prephenate hydro-lyase (decarboxylating; phenylpyruvate-forming) | H+ + Prephenate → Phenylpyruvate + H2O + CO2 | cytosol | 4.2.1.51, 4.2.1.91 | SKB94930.1 or SKC12926.1 or SKB94930.1 | -
chorismate pyruvate-lyase (amino-accepting; anthranilate-forming) | NH3 + Chorismate → H2O + Pyruvate + H+ + Anthranilate | cytosol | 4.1.3.27 | SKC19293.1 and SKC19290.1 | -
Shikimate:NADP+ 3-oxidoreductase | NADP + Shikimate ⇌ 3-Dehydroshikimate + NADPH + H+ | cytosol | 1.1.1.25, 1.1.1.282 | SKC13354.1 | -
Phosphoenolpyruvate:D-erythrose-4-phosphate C-(1-carboxyvinyl)transferase (phosphate hydrolysing, 2-carboxy-2-oxoethyl-forming) | H2O + Phosphoenolpyruvate + D-Erythrose4-phosphate → Phosphate + DAHP | cytosol | 2.5.1.54, 4.1.2.15 | SKC12926.1 | -
2-Dehydro-3-deoxy-D-arabino-heptonate 7-phosphate phosphate-lyase (cyclyzing) | DAHP → 5-Dehydroquinate + Phosphate | cytosol | 4.2.3.4 | SKC10852.1 or SKC01447.1 | -
3-Dehydroquinate hydro-lyase | 5-Dehydroquinate → H2O + 3-Dehydroshikimate | cytosol | 4.2.1.10 | SKB95214.1 | -